Primary bile acid biosynthesis in Nocardia nova
Subsystem of 37330.24 (emmamglass/ProbioticsAndWomensHealth), a genome-scale metabolic model of Nocardia nova. It holds 5 reactions and 10 genes.
The model file names no subsystems; reactions are grouped by the subsystem or pathway that their identifiers have in BiGG, VMH, KEGG or MetaCyc, so a group may be only a fragment of its pathway.
Gene identifiers with a prefix, such as nno:NONO_c72320, appear to be sequence matches in KEGG and can belong to other species.

- (25R)-3alpha,7alpha-Dihydroxy-5beta-cholestanoyl-CoA ⇌ (25S)-3alpha,7alpha-Dihydroxy-5beta-cholestanoyl-CoA in the cytosol. 3alpha,7alpha-dihydroxy-5beta-cholestanoyl-CoA 25-epimerase (EC 5.1.99.4), encoded by nno:NONO_c72320 or roa:Pd630_LPD06957 or cid:P73_4476 or micb:MicB006_5658 or psuu:Psuf_000870 or gru:GCWB2_12140 or abaz:P795_2900 or nan:AArc1_0973 or chre:IE160_04125.
- (25R)-3alpha,7alpha,12alpha-Trihydroxy-5beta-cholestan-26-oyl-CoA ⇌ (25S)-3alpha,7alpha,12alpha-Trihydroxy-5beta-cholestan-26-oyl-CoA in the cytosol. 3alpha,7alpha,12alpha-trihydroxy-5beta-cholestan-26-oyl-CoA25-epimerase (EC 5.1.99.4), encoded by nno:NONO_c72320 or roa:Pd630_LPD06957 or cid:P73_4476 or micb:MicB006_5658 or psuu:Psuf_000870 or gru:GCWB2_12140 or abaz:P795_2900 or nan:AArc1_0973 or chre:IE160_04125.
- 3alpha,7alpha-Dihydroxy-5beta-cholest-24-enoyl-CoA + H2O ⇌ 3alpha,7alpha,24-Trihydroxy-5beta-cholestanoyl-CoA in the cytosol. 3Alpha,7Alpha,24-Trihydroxy-5Beta-Cholestanoyl-Coa Hydro-Lyase [3Alpha,7Alpha-Dihydroxy-5Beta-Cholest-24-Enoyl-Coa-Forming] (EC 4.2.1.107), encoded by pcay:FRD00_09620.
- (24R,25R)-3alpha,7alpha,12alpha,24-Tetrahydroxy-5beta-cholestan-26- oyl-CoA ⇌ 3alpha,7alpha,12alpha-Trihydroxy-5beta-cholest-24-enoyl-CoA + H2O in the cytosol. (24R,25R)-3alpha,7alpha,12alpha,24-tetrahydroxy-5beta-cholestanoyl-CoA hydro-lyase (EC 4.2.1.107), encoded by pcay:FRD00_09620.
- NAD + (24R,25R)-3alpha,7alpha,12alpha,24-Tetrahydroxy-5beta-cholestan-26- oyl-CoA ⇌ 3alpha,7alpha,12alpha-Trihydroxy-5beta-24-oxocholestanoyl-CoA + NADH + H+ in the cytosol. 3alpha,7alpha,12alpha,24-tetrahydroxy-5beta-cholestanoyl-CoA:NAD+ oxidoreductase (EC 1.1.1.35), encoded by pcay:FRD00_09620.